Cardiolipin Biosynthesis CL(22:5(4Z,7Z,10Z,13Z,16Z)/20:5(5Z,8Z,11Z,14Z,17Z)/18:4(6Z,9Z,12Z,15Z)/14:0) (SMP0338240)

Organism: Mus musculus
Category: Metabolite Pathway / Metabolic

Description:
Cardiolipin (CL) is an important component of the inner mitochondrial membrane where it constitutes about 20% of the total lipid composition. It is essential for the optimal function of numerous enzymes that are involved in mitochondrial energy metabolism (Wikipedia). Cardiolipin biosynthesis occurs mainly in the mitochondria, but there also exists an alternative synthesis route for CDP-diacylglycerol that takes place in the endoplasmic reticulum. This second route may supplement this pathway. All membrane-localized enzymes are coloured dark green in the image. First, dihydroxyacetone phosphate (or glycerone phosphate) from glycolysis is used by the cytosolic enzyme glycerol-3-phosphate dehydrogenase [NAD(+)] to synthesize sn-glycerol 3-phosphate. Second, the mitochondrial outer membrane enzyme glycerol-3-phosphate acyltransferase esterifies an acyl-group to the sn-1 position of sn-glycerol 3-phosphate to form 1-acyl-sn-glycerol 3-phosphate (lysophosphatidic acid or LPA). Third, the enzyme 1-acyl-sn-glycerol-3-phosphate acyltransferase converts LPA into phosphatidic acid (PA or 1,2-diacyl-sn-glycerol 3-phosphate) by esterifying an acyl-group to the sn-2 position of the glycerol backbone. PA is then transferred to the inner mitochondrial membrane to continue cardiolipin synthesis. Fourth, magnesium-dependent phosphatidate cytidylyltransferase catalyzes the conversion of PA into CDP-diacylglycerol. Fifth, CDP-diacylglycerol--glycerol-3-phosphate 3-phosphatidyltransferase synthesizes phosphatidylglycerophosphate (PGP). Sixth, phosphatidylglycerophosphatase and protein-tyrosine phosphatase dephosphorylates PGP to form phosphatidylglycerol (PG). Last, cardiolipin synthase catalyzes the synthesis of cardiolipin by transferring a phosphatidyl group from a second CDP-diacylglycerol to PG. It requires a divalent metal cation cofactor.

References:
PMID 3027100, PMID 3755721, PMID 3015943, PMID 1721057, PMID 16682971, PMID 16141072